One subsystem of Path2Models BMID000000142476, a genome-scale metabolic model of Myxococcus stipitatus (strain DSM 14675 / JCM 12634 / Mx s8): 1 reaction and 1 gene.
The model assigns no subsystems; reactions are grouped by the KEGG pathway of their KEGG reaction, so a group may be only a fragment of its pathway. Arrows are two-way because the pipeline did not curate directions.

- H(+) + NADH(2-) + ethylbenzene + dioxygen <-> cis-1,2-dihydro-3-ethylcatechol + NAD(+) in the intracellular. R05440 (EC 1.14.12.-), encoded by MYSTI_03193.

Subsystem: Ethylbenzene degradation